A KEGG organism pathway
Organism: Methanosphaera sp. BMS (Prokaryotes > Archaea > Methanobacteriota > Methanosphaera)
Projected from a reference pathway through KEGG orthologs, so not all of it need apply to this organism.

Reaction sequence 1
Step 1: D-Glucose 1-phosphate => dTDP-glucose. dTTP + D-Glucose 1-phosphate <=> Diphosphate + dTDP-glucose (R02328, EC 2.7.7.24). Catalysed by glucose-1-phosphate thymidylyltransferase: AW729_10300; UDP-N-acetylglucosamine diphosphorylase / glucose-1-phosphate thymidylyltransferase / UDP-N-acetylgalactosamine diphosphorylase / glucosamine-1-phosphate N-acetyltransferase / galactosamine-1-phosphate N-acetyltransferase: AW729_09130.
Step 2: dTDP-glucose => dTDP-4-oxo-6-deoxy-D-glucose. dTDP-glucose <=> dTDP-4-oxo-6-deoxy-D-glucose + H2O (R06513, EC 4.2.1.46). Catalysed by dTDP-glucose 4,6-dehydratase: AW729_00065, AW729_10220.
Step 3: dTDP-4-oxo-6-deoxy-D-glucose <=> dTDP-4-dehydro-beta-L-rhamnose (R06514, EC 5.1.3.13). Catalysed by dTDP-4-dehydrorhamnose 3,5-epimerase: AW729_04015.
Step 4: dTDP-4-dehydro-beta-L-rhamnose => dTDP-L-rhamnose. dTDP-L-rhamnose + NADP+ <=> dTDP-4-dehydro-beta-L-rhamnose + NADPH + H+ (R02777, EC 1.1.1.133). Catalysed by dTDP-4-dehydrorhamnose reductase: AW729_10200.

Further reactions
  D-Glucose 1-phosphate <=> D-Glucose 6-phosphate (R08639, EC 5.4.2.2). Catalysed by phosphomannomutase / phosphoglucomutase: AW729_05860.
  D-Glucose 6-phosphate <=> 1D-myo-Inositol 3-phosphate (R07324, EC 5.5.1.4). Catalysed by myo-inositol-1-phosphate synthase: AW729_09950.
  1D-myo-Inositol 3-phosphate => myo-Inositol. 1D-myo-Inositol 3-phosphate + H2O <=> myo-Inositol + Orthophosphate (R01187, EC 3.1.3.25). Catalysed by myo-inositol-1(or 4)-monophosphatase: AW729_08885.

Compounds on the reference map, across all species
D-Glucose; D-Glucose 6-phosphate; D-Glucose 1-phosphate; myo-Inositol; Streptomycin; dTDP-4-dehydro-beta-L-rhamnose; 2,4,6/3,5-Pentahydroxycyclohexanone; dTDP-glucose; Streptidine 6-phosphate; Streptomycin 6-phosphate; 1-Amino-1-deoxy-scyllo-inositol; Dihydrostreptomycin 6-phosphate; 1-Amino-1-deoxy-scyllo-inositol 4-phosphate; 1-Guanidino-1-deoxy-scyllo-inositol 4-phosphate; 1D-1-Guanidino-3-amino-1,3-dideoxy-scyllo-inositol; dTDP-L-rhamnose; dTDP-L-dihydrostreptose; 1D-myo-Inositol 3-phosphate; 1-Guanidino-1-deoxy-scyllo-inositol; 1D-1-Guanidino-1-deoxy-3-dehydro-scyllo-inositol; O-(1->4)-alpha-L-Dihydrostreptosyl-streptidine 6-phosphate; NDP-N-methyl-L-glucosamine; N1-Amidinostreptamine 6-phosphate; dTDP-4-oxo-6-deoxy-D-glucose

The pathway described above: Streptomycin biosynthesis - Methanosphaera sp. BMS
KEGG pathway metb00521
Class: Metabolism > Biosynthesis of other secondary metabolites

Streptomycin is an aminocyclitol-aminoglycoside antibiotic produced by Streptomyces griseus. Streptomycin consists of aminocyclitol (streptidine), 6-deoxyhexose (streptose), and N-methyl-L-glucosamine moieties, which are formed by independent biosynthetic pathways. All of the moieties are derived from D-glucose. The streptidine moiety is synthesized via myo-inositol, which is then oxidized at C-1 and transaminated to give scyllo-inosamine. After phosphorylation, the compound is transamidinated by arginine. The same procedure is repeated at the C-3 position. The streptose moiety is made from D-glucose via a dTDP-glucose pathway. The exact biosynthetic route for the N-methyl-L-glucosamine moiety is unknown, though the biosynthetic gene cluster have been proposed.

Modules complete in this genome
  dTDP-L-Rha biosynthesis, Glc-1P => dTDP-L-Rha (M00793)

Related pathways
  Polyketide sugar unit biosynthesis
